RNA polymerase - Rhodococcus sp. RDE2
KEGG pathway rhrd03020
Organism: Rhodococcus sp. RDE2 (Prokaryotes > Bacteria > Actinomycetota > Rhodococcus)
Genes are placed on KEGG's reference pathway by orthology. The organism may not use every step.
Only part of this genome's gene assignments is listed here.
Class: Genetic Information Processing > Transcription

Genes:
  rpoA (RDE2_35090): DNA-directed RNA polymerase subunit alpha [K03040; EC 2.7.7.6]
  rpoB (RDE2_36320): DNA-directed RNA polymerase subunit beta [K03043; EC 2.7.7.6]
  rpoC (RDE2_36310): DNA-directed RNA polymerase subunit beta' [K03046; EC 2.7.7.6]
  rpoZ (RDE2_21900): DNA-directed RNA polymerase subunit omega [K03060; EC 2.7.7.6]
